One subsystem of 16bestgem Phaeodactylum tricornutum, a genome-scale metabolic model of Phaeodactylum tricornutum: 7 reactions and 15 genes.

1. 3,4-Dihydroxy-2-butanone 4-phosphate synthase
   D-ribulose 5-phosphate => H+ + formate + 1-deoxy-L-glycero-tetrulose 4-phosphate  (cytosol)
   Genes: (PHATRDRAFT_6454) or (PHATR_33427) or (PHATRDRAFT_27659) or (PHATRDRAFT_47432) or (PHATR_33267) or (PHATRDRAFT_10882)

2. 6,7-Dimethyl-8-(1-D-ribityl)lumazine:6,7-dimethyl-8-(1-D-ribityl)
   5-amino-6-(D-ribitylamino)uracil + 1-deoxy-L-glycero-tetrulose 4-phosphate => H+ + 6,7-dimethyl-8-(1-D-ribityl)lumazine + phosphate + 2 H2O  (cytosol)
   Genes: PHATRDRAFT_7173

3. 6,7-Dimethyl-8-(1-D-ribityl)lumazine:6,7-dimethyl-8-(1-D-ribityl)
   2 6,7-dimethyl-8-(1-D-ribityl)lumazine + H+ => 5-amino-6-(D-ribitylamino)uracil + riboflavin  (cytosol)
   Genes: (PHATRDRAFT_38165) or (PHATRDRAFT_7173)

4. ATP:FMN adenylyltransferase
   FMN + ATP + H+ <=> FAD + diphosphate  (cytosol)
   Genes: (PHATRDRAFT_12894) or (PHATRDRAFT_12172) or (PHATRDRAFT_12172 and PHATRDRAFT_52223) or (PHATRDRAFT_35659)

5. 2,5-diamino-6-ribosylamino-4(3H)-pyrimidinone 5'-phosphate reductase
   2,5-diamino-6-(5-phospho-D-ribosylamino)pyrimidin-4(3H)-one + NADH + H+ => 2,5-diamino-6-(5-phospho-D-ribitylamino)pyrimidin-4(3H)-one + NAD+  (cytosol)
   Genes: PHATRDRAFT_47432

6. 2,5-diamino-6-(5-phosphoribitylamino)pyrimidin-4(3H)-one deaminase
   H+ + 2,5-diamino-6-(5-phospho-D-ribitylamino)pyrimidin-4(3H)-one + H2O => 5-amino-6-(5-phospho-D-ribitylamino)uracil + ammonium  (cytosol)
   Genes: (PHATR_33427) or (PHATRDRAFT_47432) or (PHATR_33267) or (PHATRDRAFT_44690)

7. pyrimidine phosphatase
   5-amino-6-(5-phospho-D-ribitylamino)uracil + H2O => 5-amino-6-(D-ribitylamino)uracil + phosphate  (cytosol)
   Genes: PHATRDRAFT_37459 and PHATRDRAFT_44799

Subsystem: flavin biosynthesis II (archaea)